One subsystem of Model Exported from COBRA Toolbox (emilpaulitz/PCM), a genome-scale metabolic model of Arabidopsis thaliana: 39 reactions and 21 genes.

- Adenosine 5-triphosphate + [FA0705] CoA 2:0 [Acetyl coenzyme A] + Bicarbonate → Adenosine 5-diphosphate + Orthophosphate + H+, proton + [FA0705] CoA 3:1;O2 [Malonyl-Coenzyme A] in the chloroplast. A-CoA carboxylase (EC 6.4.1.2), encoded by (lcl_VAHF01000004.1_prot_TXG63976.1_1552 and CAC3 and BCCP2 and lcl_VAHF01000010.1_prot_TXG53017.1_1200) or (lcl_VAHF01000004.1_prot_TXG63976.1_1552 and CAC3 and CAC1 and lcl_VAHF01000010.1_prot_TXG53017.1_1200).
- NADH + H+, proton + [FA0706] 4:1(2E)-acp [But-2-enoyl-(acyl-carrier-protein)] → NAD+ + [FA0706] 4:0-acp [Butyryl-(acyl-carrier-protein)] in the chloroplast. enoyl-(acyl carrier protein) reductase (EC 1.3.1.9), encoded by EZV62_001743 or EZV62_015784.
- H+, proton + Malonyl-acyl-carrier-protein + [FA0706] 4:0-acp [Butyryl-(acyl-carrier-protein)] → CO2, carbon dioxide + holo-[acyl-carrier-protein] + [FA0706] 6:1;O-acp [3-Oxohexanoyl-(acyl-carrier-protein)] in the chloroplast. ketoacyl-(ACP) synthase I (EC 2.3.1.41), encoded by EZV62_020703 or EZV62_023246 or EZV62_027174 or lcl_VAHF01000013.1_prot_TXG47880.1_1141. PMID 21081696.
- [FA0705] CoA 3:1;O2 [Malonyl-Coenzyme A] + holo-[acyl-carrier-protein] ⇌ CoA + Malonyl-acyl-carrier-protein in the chloroplast. malonyl-CoA:[acyl-carrier-protein] S-malonyltransferase (EC 2.3.1.39, 2.3.1.85, 2.3.1.86, 2.3.1.-), no gene assigned.
- H+, proton + Malonyl-acyl-carrier-protein + [FA0706] 6:0-acp [Hexanoyl-(acyl-carrier-protein)] → CO2, carbon dioxide + holo-[acyl-carrier-protein] + [FA0706] 8:1;O-acp [3-Oxooctanoyl-(acyl-carrier-protein)] in the chloroplast. ketoacyl-(ACP) synthase I (EC 2.3.1.41), encoded by EZV62_020703 or EZV62_023246 or EZV62_027174 or lcl_VAHF01000013.1_prot_TXG47880.1_1141. PMID 21081696.
- H2O, water + [FA0706] 10:0-acp [Decanoyl-(acyl-carrier-protein)] ⇌ H+, proton + holo-[acyl-carrier-protein] + Decanoic acid in the chloroplast. decanoyl-[acyl-carrier protein] hydrolase (EC 3.1.2.21), encoded by Q39473.
- NADH + H+, proton + [FA0706] 6:1(2E)-acp [trans-Hex-2-enoyl-(acyl-carrier-protein)] → NAD+ + [FA0706] 6:0-acp [Hexanoyl-(acyl-carrier-protein)] in the chloroplast. enoyl-(acyl carrier protein) reductase (EC 1.3.1.9), encoded by EZV62_001743 or EZV62_015784.
- NADH + H+, proton + [FA0706] 8:1(2E)-acp [trans-Oct-2-enoyl-(acyl-carrier-protein)] → NAD+ + [FA0706] 8:0-acp [Octanoyl-(acyl-carrier-protein)] in the chloroplast. enoyl-(acyl carrier protein) reductase (EC 1.3.1.9), encoded by EZV62_001743 or EZV62_015784.
- H+, proton + Malonyl-acyl-carrier-protein + [FA0706] 8:0-acp [Octanoyl-(acyl-carrier-protein)] → CO2, carbon dioxide + holo-[acyl-carrier-protein] + [FA0706] 10:1;O-acp [3-Oxodecanoyl-(acyl-carrier-protein)] in the chloroplast. ketoacyl-(ACP) synthase I (EC 2.3.1.41), encoded by EZV62_020703 or EZV62_023246 or EZV62_027174 or lcl_VAHF01000013.1_prot_TXG47880.1_1141. PMID 21081696.
- H2O, water + [FA0706] 12:0-acp [Lauroyl-(acyl-carrier-protein)] ⇌ H+, proton + holo-[acyl-carrier-protein] + Dodecanoic acid in the chloroplast. dodecanoyl-[acyl-carrier-protein] hydrolase (EC 3.1.2.21), encoded by FaTA or AT4G13050.
- NADH + H+, proton + [FA0706] 10:1(2E)-acp [10:1(2E)-acp [trans-Dec-2-enoyl-(acyl-carrier-protein)]] → NAD+ + [FA0706] 10:0-acp [Decanoyl-(acyl-carrier-protein)] in the chloroplast. enoyl-(acyl carrier protein) reductase (EC 1.3.1.9), encoded by EZV62_001743 or EZV62_015784.
- H+, proton + Malonyl-acyl-carrier-protein + [FA0706] 10:0-acp [Decanoyl-(acyl-carrier-protein)] → CO2, carbon dioxide + holo-[acyl-carrier-protein] + [FA0706] 12:1;O-acp [3-Oxododecanoyl-(acyl-carrier-protein)] in the chloroplast. ketoacyl-(ACP) synthase I (EC 2.3.1.41), encoded by EZV62_020703 or EZV62_023246 or EZV62_027174 or lcl_VAHF01000013.1_prot_TXG47880.1_1141. PMID 21081696.
- H2O, water + [FA0706] 8:0-acp [Octanoyl-(acyl-carrier-protein)] ⇌ holo-[acyl-carrier-protein] + Octanoic acid in the chloroplast. octanoyl-[acyl-carrier protein] hydrolase (EC 3.1.2.21), encoded by Q39473.
- NADPH + H+, proton + [FA0706] 12:1;O-acp [3-Oxododecanoyl-(acyl-carrier-protein)] → NADP+ + [FA0706] 12:0;O-acp [(R)-3-Hydroxydodecanoyl-(acyl-carrier-protein)] in the chloroplast. 3-oxoacyl-(acyl-carrier-protein) reductase (EC 1.1.1.100), encoded by EZV62_017419.
- [FA0706] 12:0;O-acp [(R)-3-Hydroxydodecanoyl-(acyl-carrier-protein)] → H2O, water + [FA0706] 12:1(2E)-acp [trans-Dodec-2-enoyl-(acyl-carrier-protein)] in the chloroplast. 3-hydroxyacyl-(acyl-carrier-protein) dehydratase (EC 4.2.1.59), encoded by EZV62_019192. PMID 19101548.
- H2O, water + [FA0706] 14:0-acp [Tetradecanoyl-(acyl-carrier-protein)] → holo-[acyl-carrier-protein] + Tetradecanoic acid in the chloroplast. tetradecanoyl-[acyl-carrier protein] hydrolase (EC 3.1.2.14), encoded by FaTA or AT4G13050. Imported from aragem model, gpr from Uniprot
- NADH + H+, proton + [FA0706] 12:1(2E)-acp [trans-Dodec-2-enoyl-(acyl-carrier-protein)] → NAD+ + [FA0706] 12:0-acp [Lauroyl-(acyl-carrier-protein)] in the chloroplast. enoyl-(acyl carrier protein) reductase (EC 1.3.1.9), encoded by EZV62_001743 or EZV62_015784.
- H+, proton + Malonyl-acyl-carrier-protein + [FA0706] 12:0-acp [Lauroyl-(acyl-carrier-protein)] → CO2, carbon dioxide + holo-[acyl-carrier-protein] + [FA0706] 14:1;O-acp [3-Oxotetradecanoyl-(acyl-carrier-protein)] in the chloroplast. ketoacyl-(ACP) synthase I (EC 2.3.1.41), encoded by EZV62_020703 or EZV62_023246 or EZV62_027174 or lcl_VAHF01000013.1_prot_TXG47880.1_1141. PMID 21081696.
- NADPH + H+, proton + [FA0706] 14:1;O-acp [3-Oxotetradecanoyl-(acyl-carrier-protein)] → NADP+ + [FA0706] 14:0;O-acp [(3R)-3-Hydroxytetradecanoyl-(acyl-carrier-protein)] in the chloroplast. 3-oxoacyl-(acyl-carrier-protein) reductase (EC 1.1.1.100), encoded by EZV62_017419.
- [FA0706] 14:0;O-acp [(3R)-3-Hydroxytetradecanoyl-(acyl-carrier-protein)] → H2O, water + [FA0706] 14:1(2E)-acp [trans-Tetradec-2-enoyl-(acyl-carrier-protein)] in the chloroplast. 3-hydroxyacyl-(acyl-carrier-protein) dehydratase (EC 4.2.1.59), encoded by EZV62_019192. PMID 19101548.
- NADH + H+, proton + [FA0706] 14:1(2E)-acp [trans-Tetradec-2-enoyl-(acyl-carrier-protein)] → NAD+ + [FA0706] 14:0-acp [Tetradecanoyl-(acyl-carrier-protein)] in the chloroplast. enoyl-(acyl carrier protein) reductase (EC 1.3.1.9), encoded by EZV62_001743 or EZV62_015784.
- H+, proton + Malonyl-acyl-carrier-protein + [FA0706] 14:0-acp [Tetradecanoyl-(acyl-carrier-protein)] → CO2, carbon dioxide + holo-[acyl-carrier-protein] + [FA0706] 16:1;O-acp [3-Oxohexadecanoyl-(acyl-carrier-protein)] in the chloroplast. ketoacyl-(ACP) synthase I (EC 2.3.1.41), encoded by EZV62_020703 or EZV62_023246 or EZV62_027174 or lcl_VAHF01000013.1_prot_TXG47880.1_1141. PMID 21081696.
- NADPH + H+, proton + [FA0706] 16:1;O-acp [3-Oxohexadecanoyl-(acyl-carrier-protein)] → NADP+ + [FA0706] 16:0;O-acp [(3R)-3-Hydroxypalmitoyl-(acyl-carrier-protein)] in the chloroplast. 3-oxoacyl-(acyl-carrier-protein) reductase (EC 1.1.1.100), encoded by EZV62_017419.
- [FA0706] 16:0;O-acp [(3R)-3-Hydroxypalmitoyl-(acyl-carrier-protein)] → H2O, water + [FA0706] 16:1(2E)-acp [trans-Hexadec-2-enoyl-(acyl-carrier-protein)] in the chloroplast. 3-hydroxyacyl-(acyl-carrier-protein) dehydratase (EC 4.2.1.59), encoded by EZV62_019192. PMID 19101548.
- NADH + H+, proton + [FA0706] 16:1(2E)-acp [trans-Hexadec-2-enoyl-(acyl-carrier-protein)] → NAD+ + [FA0706] 16:0-acp [Hexadecanoyl-[acyl-carrier-protein]] in the chloroplast. enoyl-(acyl carrier protein) reductase (EC 1.3.1.9), encoded by EZV62_001743 or EZV62_015784.
- H+, proton + Malonyl-acyl-carrier-protein + [FA0706] 16:0-acp [Hexadecanoyl-[acyl-carrier-protein]] → CO2, carbon dioxide + holo-[acyl-carrier-protein] + [FA0706] 18:1;O-acp [3-Oxostearoyl-(acyl-carrier-protein)] in the chloroplast. ketoacyl-(ACP) synthase II (EC 2.3.1.179), encoded by EZV62_023246.
- NADPH + H+, proton + [FA0706] 18:1;O-acp [3-Oxostearoyl-(acyl-carrier-protein)] → NADP+ + [FA0706] 18:0;O-acp [(R)-3-Hydroxyoctadecanoyl-(acyl-carrier-protein)] in the chloroplast. 3-oxoacyl-(acyl-carrier-protein) reductase (EC 1.1.1.100), encoded by EZV62_017419.
- [FA0706] 18:0;O-acp [(R)-3-Hydroxyoctadecanoyl-(acyl-carrier-protein)] → H2O, water + [FA0706] 18:1(2E)-acp [trans-Octadec-2-enoyl-(acyl-carrier-protein)] in the chloroplast. 3-hydroxyacyl-(acyl-carrier-protein) dehydratase (EC 4.2.1.59), encoded by EZV62_019192. PMID 19101548.
- NADH + H+, proton + [FA0706] 18:1(2E)-acp [trans-Octadec-2-enoyl-(acyl-carrier-protein)] → NAD+ + [FA0706] 18:0-acp [Stearoyl-(acyl-carrier-protein)] in the chloroplast. enoyl-(acyl carrier protein) reductase (EC 1.3.1.9), encoded by EZV62_001743 or EZV62_015784.
- O2, oxygen + 2 H+, proton + 2 Reduced ferredoxin + [FA0706] 18:0-acp [Stearoyl-(acyl-carrier-protein)] → 2 H2O, water + 2 Oxidized ferredoxin + [FA0706] 18:1(9Z)-acp [Oleoyl-(acyl-carrier-protein)] in the chloroplast. stearoyl-(acyl-carrier-protein) 9-desaturase (EC 1.14.19.2), encoded by EZV62_006624 or EZV62_006629 or lcl_VAHF01000001.1_prot_TXG72699.1_1278 or lcl_VAHF01000003.1_prot_TXG65354.1_273. PMID 17072561.
- NADPH + H+, proton + [FA0706] 4:0-acp [Acetoacetyl-(acyl-carrier-protein)] → NADP+ + [FA0706] 4:0;3OH-acp [(3R)-3-Hydroxybutanoyl-(acyl-carrier-protein)] in the chloroplast. 3-oxoacyl-(acyl-carrier-protein) reductase (EC 1.1.1.100), encoded by EZV62_017419.
- [FA0706] 4:0;3OH-acp [(3R)-3-Hydroxybutanoyl-(acyl-carrier-protein)] → H2O, water + [FA0706] 4:1(2E)-acp [But-2-enoyl-(acyl-carrier-protein)] in the chloroplast. 3-hydroxyacyl-(acyl-carrier-protein) dehydratase (EC 4.2.1.59), encoded by EZV62_019192. PMID 19101548.
- NADPH + H+, proton + [FA0706] 6:1;O-acp [3-Oxohexanoyl-(acyl-carrier-protein)] → NADP+ + [FA0706] 6:0;O-acp [(R)-3-Hydroxyhexanoyl-(acyl-carrier-protein)] in the chloroplast. 3-oxoacyl-(acyl-carrier-protein) reductase (EC 1.1.1.100), encoded by EZV62_017419.
- [FA0706] 6:0;O-acp [(R)-3-Hydroxyhexanoyl-(acyl-carrier-protein)] → H2O, water + [FA0706] 6:1(2E)-acp [trans-Hex-2-enoyl-(acyl-carrier-protein)] in the chloroplast. 3-hydroxyacyl-(acyl-carrier-protein) dehydratase (EC 4.2.1.59), encoded by EZV62_019192. PMID 19101548.
- NADPH + H+, proton + [FA0706] 8:1;O-acp [3-Oxooctanoyl-(acyl-carrier-protein)] → NADP+ + [FA0706] 8:1;O-acp [(3R)-3-Hydroxyoctanoyl-(acyl-carrier-protein)] in the chloroplast. 3-oxoacyl-(acyl-carrier-protein) reductase (EC 1.1.1.100), encoded by EZV62_017419.
- [FA0706] 8:1;O-acp [(3R)-3-Hydroxyoctanoyl-(acyl-carrier-protein)] → H2O, water + [FA0706] 8:1(2E)-acp [trans-Oct-2-enoyl-(acyl-carrier-protein)] in the chloroplast. 3-hydroxyacyl-(acyl-carrier-protein) dehydratase (EC 4.2.1.59), encoded by EZV62_019192. PMID 19101548.
- NADPH + H+, proton + [FA0706] 10:1;O-acp [3-Oxodecanoyl-(acyl-carrier-protein)] → NADP+ + [FA0706] 10:0;O-acp [(R)-3-Hydroxydecanoyl-(acyl-carrier-protein)] in the chloroplast. 3-oxoacyl-(acyl-carrier-protein) reductase (EC 1.1.1.100), encoded by EZV62_017419.
- [FA0706] 10:0;O-acp [(R)-3-Hydroxydecanoyl-(acyl-carrier-protein)] → H2O, water + [FA0706] 10:1(2E)-acp [10:1(2E)-acp [trans-Dec-2-enoyl-(acyl-carrier-protein)]] in the chloroplast. 3-hydroxyacyl-(acyl-carrier-protein) dehydratase (EC 4.2.1.59), encoded by EZV62_019192. PMID 19101548.
- [FA0705] CoA 2:0 [Acetyl coenzyme A] + H+, proton + Malonyl-acyl-carrier-protein → CoA + CO2, carbon dioxide + [FA0706] 4:0-acp [Acetoacetyl-(acyl-carrier-protein)] in the chloroplast. ketoacyl-(ACP) synthase III (EC 2.3.1.180), encoded by EZV62_023629. PMID 20547590.

Genes: lcl_VAHF01000004.1_prot_TXG63976.1_1552, CAC3, BCCP2, lcl_VAHF01000010.1_prot_TXG53017.1_1200, CAC1, EZV62_001743, EZV62_015784, EZV62_019192, EZV62_017419, EZV62_020703, EZV62_023246, EZV62_027174, lcl_VAHF01000013.1_prot_TXG47880.1_1141, EZV62_023629, EZV62_006624, EZV62_006629, lcl_VAHF01000001.1_prot_TXG72699.1_1278, lcl_VAHF01000003.1_prot_TXG65354.1_273, Q39473, FaTA, AT4G13050

Subsystem: fatty acid synthesis